One subsystem of iexGF_MM_BT (opencobra/cobratoolbox), a genome-scale metabolic model of Bacteroides thetaiotaomicron VPI-5482: 44 reactions and 12 genes.

- MMh2o + MMcspg_a → MMSer_Gly_Ala_X_Gly + MMcs_a in the compartment l. chondroitin sulfate A proteoglycan protease, lysosome (endosome), no gene assigned.
- 2 MMh2o + MMcs_a → MMh + MMacgal + MMso4 + MMcs_a_deg2 in the compartment l. beta-N-acetylhexosaminidase A, lysosomal, encoded by 15211.1 or (15212.1 and 15211.1).
- MMh2o + MMcs_a_deg2 → MMglcur + MMcs_a_deg3 in the compartment l. beta-glucuronidase, lysosomal, encoded by 110006.1.
- MMh2o + MMcs_a_deg3 ⇌ MMh + MMso4 + MMcs_a_deg4 in the compartment l. N-acetylgalactosamine-4-sulfatase, lysosomal, encoded by 11881.1 or 11881.2.
- MMh2o + MMcs_a_deg4 → MMacgal + MMcs_a_deg5 in the compartment l. beta-N-acetylhexosaminidase, lysosomal, encoded by 15211.1 or 15212.1 or (15212.1 and 15211.1).
- 4 MMh2o + MMcs_a_deg5 → MMh + MMso4 + 2 MMgal + MMglcur + MMxyl-D in the compartment l. degradation of proteoglycan linkage region, lysosomal, no gene assigned.
- MMh2o + MMcs_a ⇌ MMh + MMso4 + MMcs_a_deg1 in the compartment l. N-acetylgalactosamine-4-sulfatase, lysosomal, encoded by 11881.1 or 11881.2.
- MMh2o + MMcs_a_deg1 → MMacgal + MMcs_a_deg2 in the compartment l. beta-N-acetylhexosaminidase, lysosomal, encoded by 15211.1 or 15212.1 or (15212.1 and 15211.1).
- MMh2o + MMcs_b ⇌ MMh + MMso4 + MMcs_b_deg1 in the compartment l. N-acetylgalactosamine-4-sulfatase, lysosomal, encoded by 11881.1 or 11881.2.
- MMh2o + MMcs_b_deg1 → MMacgal + MMcs_b_deg2 in the compartment l. beta-N-acetylhexosaminidase, lysosomal, encoded by 15211.1 or 15212.1 or (15212.1 and 15211.1).
- MMh2o + MMcs_b_deg2 → MMh + MMso4 + MMcs_b_deg3 in the compartment l. iduronate-2-sulfatase, lysosomal, encoded by 15931.1 or 15931.2.
- MMh2o + MMcs_b_deg3 → MMcs_a_deg3 + MMidour in the compartment l. alpha-L-iduronidase, lysosomal, encoded by 15932.1.
- MMh2o + MMcs_e ⇌ MMh + MMso4 + MMcs_e_deg1 in the compartment l. N-acetylgalactosamine-4-sulfatase, lysosomal, encoded by 11881.1 or 11881.2.
- MMh2o + MMcs_e_deg1 ⇌ MMh + MMso4 + MMcs_e_deg2 in the compartment l. N-acetylgalactosamine-6-sulfatase, lysosomal, encoded by 50917.1 or 19025.1 or 12091.1 or 18010.1.
- MMh2o + MMcs_e_deg2 → MMacgal + MMcs_e_deg3 in the compartment l. beta-N-acetylhexosaminidase, lysosomal, encoded by 15211.1 or 15212.1 or (15212.1 and 15211.1).
- MMh2o + MMcs_e_deg3 → MMglcur + MMcs_e_deg4 in the compartment l. beta-glucuronidase, lysosomal, encoded by 110006.1.
- 3 MMh2o + MMcs_e_deg4 → 2 MMh + MMacgal + 2 MMso4 + MMcs_e_deg7 in the compartment l. beta-N-acetylhexosaminidase A, lysosomal, encoded by 15211.1 or (15212.1 and 15211.1).
- 5 MMh2o + MMcs_e_deg7 → 2 MMh + 2 MMso4 + 2 MMgal + MMglcur + MMxyl-D in the compartment l. degradation of proteoglycan linkage region, lysosomal, no gene assigned.
- MMh2o + MMcs_e_deg4 ⇌ MMh + MMso4 + MMcs_e_deg5 in the compartment l. N-acetylgalactosamine-4-sulfatase, lysosomal, encoded by 11881.1 or 11881.2.
- MMh2o + MMcs_e_deg5 ⇌ MMh + MMso4 + MMcs_e_deg6 in the compartment l. N-acetylgalactosamine-6-sulfatase, lysosomal, encoded by 50917.1 or 19025.1 or 12091.1 or 18010.1.
- MMh2o + MMcs_e_deg6 → MMacgal + MMcs_e_deg7 in the compartment l. beta-N-acetylhexosaminidase, lysosomal, encoded by 15211.1 or 15212.1 or (15212.1 and 15211.1).
- MMh2o + MMcs_c ⇌ MMh + MMso4 + MMcs_c_deg1 in the compartment l. N-acetylgalactosamine-6-sulfatase, lysosomal, encoded by 50917.1 or 19025.1 or 12091.1 or 18010.1.
- MMh2o + MMcs_c_deg1 → MMacgal + MMcs_c_deg2 in the compartment l. beta-N-acetylhexosaminidase, lysosomal, encoded by 15211.1 or 15212.1 or (15212.1 and 15211.1).
- MMh2o + MMcs_c_deg2 → MMglcur + MMcs_c_deg3 in the compartment l. beta-glucuronidase, lysosomal, encoded by 110006.1.
- 2 MMh2o + MMcs_c_deg3 → MMh + MMacgal + MMso4 + MMcs_c_deg5 in the compartment l. beta-N-acetylhexosaminidase A, lysosomal, encoded by 15211.1 or (15212.1 and 15211.1).
- 4 MMh2o + MMcs_c_deg5 → MMh + MMso4 + 2 MMgal + MMglcur + MMxyl-D in the compartment l. degradation of proteoglycan linkage region, lysosomal, no gene assigned.
- MMh2o + MMcs_c_deg3 ⇌ MMh + MMso4 + MMcs_c_deg4 in the compartment l. N-acetylgalactosamine-6-sulfatase, lysosomal, encoded by 50917.1 or 19025.1 or 12091.1 or 18010.1.
- MMh2o + MMcs_c_deg4 → MMacgal + MMcs_c_deg5 in the compartment l. beta-N-acetylhexosaminidase, lysosomal, encoded by 15211.1 or 15212.1 or (15212.1 and 15211.1).
- MMh2o + MMcs_d ⇌ MMh + MMso4 + MMcs_d_deg1 in the compartment l. N-acetylgalactosamine-6-sulfatase, lysosomal, encoded by 50917.1 or 19025.1 or 12091.1 or 18010.1.
- MMh2o + MMcs_d_deg1 → MMacgal + MMcs_d_deg2 in the compartment l. beta-N-acetylhexosaminidase, lysosomal, encoded by 15211.1 or 15212.1 or (15212.1 and 15211.1).
- MMh2o + MMcs_d_deg2 → MMh + MMso4 + MMcs_d_deg3 in the compartment l. glucuronate-2-sulfatase, lysosomal, no gene assigned.
- MMh2o + MMcs_d_deg3 → MMglcur + MMcs_d_deg4 in the compartment l. beta-glucuronidase, lysosomal, encoded by 110006.1.
- 2 MMh2o + MMcs_d_deg4 → MMh + MMacgal + MMso4 + MMcs_d_deg6 in the compartment l. beta-N-acetylhexosaminidase A, lysosomal, encoded by 15211.1 or (15212.1 and 15211.1).
- MMh2o + MMcs_d_deg6 → MMh + MMso4 + MMcs_c_deg5 in the compartment l. glucuronate-2-sulfatase, lysosomal, no gene assigned.
- MMh2o + MMcs_d_deg4 ⇌ MMh + MMso4 + MMcs_d_deg5 in the compartment l. N-acetylgalactosamine-6-sulfatase, lysosomal, encoded by 50917.1 or 19025.1 or 12091.1 or 18010.1.
- MMh2o + MMcs_d_deg5 → MMacgal + MMcs_d_deg6 in the compartment l. beta-N-acetylhexosaminidase, lysosomal, encoded by 15211.1 or 15212.1 or (15212.1 and 15211.1).
- MMh2o + MMcspg_b → MMSer_Gly_Ala_X_Gly + MMcs_b in the compartment l. chondroitin sulfate B proteoglycan protease, lysosome (endosome), no gene assigned.
- 2 MMh2o + MMcs_b → MMh + MMacgal + MMso4 + MMcs_b_deg2 in the compartment l. beta-N-acetylhexosaminidase A, lysosomal, encoded by 15211.1 or (15212.1 and 15211.1).
- MMh2o + MMcspg_c → MMSer_Gly_Ala_X_Gly + MMcs_c in the compartment l. chondroitin sulfate C proteoglycan protease, lysosome (endosome), no gene assigned.
- 2 MMh2o + MMcs_c → MMh + MMacgal + MMso4 + MMcs_c_deg2 in the compartment l. beta-N-acetylhexosaminidase A, lysosomal, encoded by 15211.1 or (15212.1 and 15211.1).
- MMh2o + MMcspg_d → MMSer_Gly_Ala_X_Gly + MMcs_d in the compartment l. chondroitin sulfate D proteoglycan protease, lysosome (endosome), no gene assigned.
- 2 MMh2o + MMcs_d → MMh + MMacgal + MMso4 + MMcs_d_deg2 in the compartment l. beta-N-acetylhexosaminidase A, lysosomal, encoded by 15211.1 or (15212.1 and 15211.1).
- MMh2o + MMcspg_e → MMSer_Gly_Ala_X_Gly + MMcs_e in the compartment l. chondroitin sulfate E proteoglycan protease, lysosome (endosome), no gene assigned.
- 3 MMh2o + MMcs_e → 2 MMh + MMacgal + 2 MMso4 + MMcs_e_deg3 in the compartment l. beta-N-acetylhexosaminidase A, lysosomal, encoded by 15211.1 or (15212.1 and 15211.1).

Genes: 110006.1, 15932.1, 15211.1, 15212.1, 15931.1, 15931.2, 11881.1, 11881.2, 50917.1, 19025.1, 12091.1, 18010.1

Subsystem: Chondroitin sulfate degradation